Glycerolipid metabolism in Rhizobium leguminosarum
Subsystem of Rhizobium_leguminosarum_2A1_SEED_model (elenagasl/regolith-fertilization-models), a genome-scale metabolic model of Rhizobium leguminosarum. It holds 4 reactions and 31 genes.
The model file names no subsystems; reactions are grouped by the subsystem or pathway that their identifiers have in BiGG, VMH, KEGG or MetaCyc, so a group may be only a fragment of its pathway.

- ATP + Glycerol ⇌ ADP + H+ + Glycerol-3-phosphate in the cytosol_0. ATP:glycerol 3-phosphotransferase (EC 2.7.1.30), encoded by fig|384.1066.peg.6365 or fig|384.1066.peg.6364 or fig|384.1066.peg.5333.
- NAD + Glycerol ⇌ NADH + H+ + D-Glyceraldehyde in the cytosol_0. Glycerol:NAD+ oxidoreductase (EC 1.1.1.-, 1.1.1.1, 1.1.1.21), encoded by fig|384.1066.peg.3596 or fig|384.1066.peg.5596 or fig|384.1066.peg.7744 or fig|384.1066.peg.2867 or fig|384.1066.peg.7302 or fig|384.1066.peg.6929 or fig|384.1066.peg.2868 or fig|384.1066.peg.4903 or fig|384.1066.peg.4438 or fig|384.1066.peg.8107 or fig|384.1066.peg.5045 or fig|384.1066.peg.7755 or fig|384.1066.peg.6865.
- H2O + NAD + D-Glyceraldehyde → NADH + 2 H+ + Glycerate in the cytosol_0. D-Glyceraldehyde:NAD+ oxidoreductase (EC 1.2.1.3), encoded by fig|384.1066.peg.5046 or fig|384.1066.peg.7334 or fig|384.1066.peg.186 or fig|384.1066.peg.2251 or fig|384.1066.peg.4360 or fig|384.1066.peg.7685 or fig|384.1066.peg.6165 or fig|384.1066.peg.6457 or fig|384.1066.peg.6904.
- ATP + Glycerone ⇌ ADP + H+ + Glycerone-phosphate in the cytosol_0. ATP:glycerone phosphotransferase (EC 2.7.1.29), encoded by fig|384.1066.peg.4534 or fig|384.1066.peg.7885 or fig|384.1066.peg.7884 or (fig|384.1066.peg.1404 or fig|384.1066.peg.7614 or fig|384.1066.peg.7615).